One subsystem of SRR9205783.asm1 (Gibbons-Lab/2021_microbiome_course_data), a genome-scale metabolic model of an organism or community that the file does not name: 7 reactions and 4 genes.
The model file names no subsystems; reactions are grouped by the subsystem or pathway that their identifiers have in BiGG, VMH, KEGG or MetaCyc, so a group may be only a fragment of its pathway.

- ATP + Benzoate + CoA + 4 H+ -> AMP + Benzoyl-CoA + Diphosphate in the cytosol. Benzoate CoA ligase (EC 6.2.1.25), encoded by k141_16_41.
- CoA + 4 H+ + O-Succinylbenzoyl-CoA <-> Benzoyl-CoA + Succinyl-CoA in the cytosol. Benzoylsuccinyl-CoA thiolase, no gene assigned.
- Benzoate + 4 H+ + Succinyl-CoA <-> Benzoyl-CoA + Succinate in the cytosol. Succinyl:benzoate CoA transferase, encoded by k141_70_11.
- 4-Hydroxybenzoate + Succinyl-CoA <-> 4 hydroxybenoyl CoA + Succinate in the cytosol. Succinyl:4-hydroxybenzoate CoA transferase, encoded by k141_70_11.
- 4-Hydroxybenzoate + ATP + CoA -> 4 hydroxybenoyl CoA + AMP + Diphosphate in the cytosol. 4-hydroxybenzoate--coenzyme A ligase (EC 6.2.1.27), encoded by k141_16_41.
- Fumarate + Toluene <-> Benzylsuccinate in the cytosol. Benzylsuccinate synthase (EC 4.1.99.11), encoded by k141_12_18.
- (Hydroxymethylphenyl)succinyl-CoA + NAD+ <-> H+ + NADH + O-Succinylbenzoyl-CoA in the cytosol. 2-[hydroxy(phenyl)methyl]-succinyl-CoA dehydrogenase, encoded by k141_55_36.

Subsystem: Aromatic Compound degradation